Metabolic pathways - Mycobacteroides saopaulense (part 3 of 8)
KEGG pathway msao01100
Organism: Mycobacteroides saopaulense (Prokaryotes > Bacteria > Actinomycetota > Mycobacteroides)
The steps and any description are KEGG's general ones. This genome's genes are matched to them by orthology.

## Deoxyribonucleotide biosynthesis, ADP/GDP/CDP/UDP => dATP/dGTP/dCTP/dUTP (module M00053, complete in this genome)
8) dUDP <=> dUTP. ATP + dUDP <=> ADP + dUTP (R02331, EC 2.7.4.6). Catalysed by nucleoside-diphosphate kinase: MYCSP_07265.

## Siroheme biosynthesis, glutamyl-tRNA => siroheme (module M00846, complete in this genome)
1) L-Glutamyl-tRNA(Glu) <=> (S)-4-Amino-5-oxopentanoate. Reaction R04109 (MYCSP_18520), as in step 1 of module M00926.
2) (S)-4-Amino-5-oxopentanoate <=> 5-Aminolevulinate. Reaction R02272 (MYCSP_11675, MYCSP_18450), as in step 2 of module M00926.
3) 5-Aminolevulinate <=> Porphobilinogen. Reaction R00036 (MYCSP_18505), as in step 3 of module M00926.
4) Porphobilinogen <=> Hydroxymethylbilane. Reaction R00084 (MYCSP_18515), as in step 4 of module M00926.
5) Hydroxymethylbilane <=> Uroporphyrinogen III. Reaction R03165 (MYCSP_16285, MYCSP_18510), as in step 5 of module M00926.
6) Uroporphyrinogen III <=> Precorrin 2. 2 S-Adenosyl-L-methionine + Uroporphyrinogen III <=> 2 S-Adenosyl-L-homocysteine + Precorrin 2 (R03194, EC 2.1.1.107). Catalysed by uroporphyrin-III C-methyltransferase / precorrin-2 dehydrogenase / sirohydrochlorin ferrochelatase: MYCSP_14290; uroporphyrinogen III methyltransferase / synthase: MYCSP_18510.
7) Precorrin 2 <=> Sirohydrochlorin. Precorrin 2 + NAD+ <=> Sirohydrochlorin + NADH + H+ (R03947, EC 1.3.1.76). Catalysed by uroporphyrin-III C-methyltransferase / precorrin-2 dehydrogenase / sirohydrochlorin ferrochelatase: MYCSP_14290.
8) Sirohydrochlorin <=> Siroheme. Siroheme + 2 H+ <=> Fe2+ + Sirohydrochlorin (R02864, EC 4.99.1.4). Catalysed by uroporphyrin-III C-methyltransferase / precorrin-2 dehydrogenase / sirohydrochlorin ferrochelatase: MYCSP_14290.

## Pyrimidine deoxyribonucleotide biosynthesis, UDP => dTTP (module M00938, complete in this genome)
1) UDP <=> dUDP. Reaction R02018 (MYCSP_15660, MYCSP_15605), as in step 7 of module M00053.
2) dUDP <=> dUTP. Reaction R02331 (MYCSP_07265), as in step 8 of module M00053.
3) dUTP <=> dUMP. dUTP + H2O <=> dUMP + Diphosphate (R02100, EC 3.6.1.23). Catalysed by dUTP diphosphatase: MYCSP_13560.
4) dUMP <=> dTMP. dUMP + 5,10-Methylenetetrahydrofolate <=> Dihydrofolate + dTMP (R02101, EC 2.1.1.45). Catalysed by thymidylate synthase: MYCSP_13995. Alternatively: 5,10-Methylenetetrahydrofolate + dUMP + NADPH + H+ <=> Tetrahydrofolate + dTMP + NADP+ (R06613, EC 2.1.1.148). Catalysed by thymidylate synthase (FAD): thyX (MYCSP_13970).
5) dTMP <=> dTDP. ATP + dTMP <=> ADP + dTDP (R02094, EC 2.7.4.9). Catalysed by dTMP kinase: MYCSP_16525.
6) dTDP <=> dTTP. ATP + dTDP <=> ADP + dTTP (R02093, EC 2.7.4.6). Catalysed by nucleoside-diphosphate kinase: MYCSP_07265.

## UDP-MurNAc biosynthesis, Fru-6P => UDP-MurNAc (module M00995, complete in this genome)
1) D-Fructose 6-phosphate <=> D-Glucosamine 6-phosphate. L-Glutamine + D-Fructose 6-phosphate <=> L-Glutamate + D-Glucosamine 6-phosphate (R00768, EC 2.6.1.16). Catalysed by glutamine---fructose-6-phosphate transaminase (isomerizing): MYCSP_01585, MYCSP_17270.
2) D-Glucosamine 6-phosphate <=> alpha-D-Glucosamine 1-phosphate. alpha-D-Glucosamine 1-phosphate <=> D-Glucosamine 6-phosphate (R02060, EC 5.4.2.10). Catalysed by phosphoglucosamine mutase: MYCSP_17305.
3) alpha-D-Glucosamine 1-phosphate <=> N-Acetyl-alpha-D-glucosamine 1-phosphate. Acetyl-CoA + alpha-D-Glucosamine 1-phosphate <=> CoA + N-Acetyl-alpha-D-glucosamine 1-phosphate (R05332, EC 2.3.1.157). Catalysed by bifunctional UDP-N-acetylglucosamine pyrophosphorylase / glucosamine-1-phosphate N-acetyltransferase: glmU (MYCSP_04990).
4) N-Acetyl-alpha-D-glucosamine 1-phosphate <=> UDP-N-acetyl-alpha-D-glucosamine. UTP + N-Acetyl-alpha-D-glucosamine 1-phosphate <=> Diphosphate + UDP-N-acetyl-alpha-D-glucosamine (R00416, EC 2.7.7.23). Catalysed by bifunctional UDP-N-acetylglucosamine pyrophosphorylase / glucosamine-1-phosphate N-acetyltransferase: glmU.
5) UDP-N-acetyl-alpha-D-glucosamine <=> UDP-N-acetyl-3-(1-carboxyvinyl)-D-glucosamine. Phosphoenolpyruvate + UDP-N-acetyl-alpha-D-glucosamine <=> UDP-N-acetyl-3-(1-carboxyvinyl)-D-glucosamine + Orthophosphate (R00660, EC 2.5.1.7). Catalysed by UDP-N-acetylglucosamine 1-carboxyvinyltransferase: MYCSP_06450.
6) UDP-N-acetyl-3-(1-carboxyvinyl)-D-glucosamine <=> UDP-N-acetylmuramate. UDP-N-acetylmuramate + NAD+ <=> UDP-N-acetyl-3-(1-carboxyvinyl)-D-glucosamine + NADH + H+ (R03191, EC 1.3.1.98). Catalysed by UDP-N-acetylmuramate dehydrogenase: murB (MYCSP_18955). Alternatively: UDP-N-acetylmuramate + NADP+ <=> UDP-N-acetyl-3-(1-carboxyvinyl)-D-glucosamine + NADPH + H+ (R03192, EC 1.3.1.98). Catalysed by UDP-N-acetylmuramate dehydrogenase: murB.

## Threonine biosynthesis, aspartate => homoserine => threonine (module M00018, complete in this genome)
1) L-Aspartate <=> 4-Phospho-L-aspartate. Reaction R00480 (MYCSP_01485), as in step 1 of module M00016.
2) 4-Phospho-L-aspartate <=> L-Aspartate 4-semialdehyde. Reaction R02291 (MYCSP_01490), as in step 2 of module M00016.
3) L-Aspartate 4-semialdehyde <=> L-Homoserine. L-Homoserine + NAD+ <=> L-Aspartate 4-semialdehyde + NADH + H+ (R01773, EC 1.1.1.3). Catalysed by homoserine dehydrogenase: MYCSP_06330. Alternatively: L-Homoserine + NADP+ <=> L-Aspartate 4-semialdehyde + NADPH + H+ (R01775, EC 1.1.1.3). Catalysed by homoserine dehydrogenase: MYCSP_06330.
4) L-Homoserine <=> O-Phospho-L-homoserine. ATP + L-Homoserine <=> ADP + O-Phospho-L-homoserine (R01771, EC 2.7.1.39). Catalysed by homoserine kinase: MYCSP_06340.
5) O-Phospho-L-homoserine <=> L-Threonine. O-Phospho-L-homoserine + H2O <=> L-Threonine + Orthophosphate (R01466, EC 4.2.3.1). Catalysed by threonine synthase: MYCSP_06335.

## Ornithine-ammonia cycle (module M00978, complete in this genome)
1) Ammonia <=> L-Glutamine. ATP + L-Glutamate + Ammonia <=> ADP + Orthophosphate + L-Glutamine (R00253, EC 6.3.1.2). Catalysed by glutamine synthetase: MYCSP_08345, MYCSP_08420.
2) L-Glutamine <=> Carbamoyl phosphate. 2 ATP + L-Glutamine + HCO3- + H2O <=> 2 ADP + Orthophosphate + L-Glutamate + Carbamoyl phosphate (R00575, EC 6.3.5.5). Catalysed by carbamoyl-phosphate synthase large subunit: carB (MYCSP_12605); carbamoyl-phosphate synthase small subunit: MYCSP_12610.
3) Carbamoyl phosphate <=> L-Citrulline. Carbamoyl phosphate + L-Ornithine <=> Orthophosphate + L-Citrulline (R01398, EC 2.1.3.3). Catalysed by ornithine carbamoyltransferase: MYCSP_11250.
4) L-Citrulline <=> N-(L-Arginino)succinate. ATP + L-Citrulline + L-Aspartate <=> AMP + Diphosphate + N-(L-Arginino)succinate (R01954, EC 6.3.4.5). Catalysed by argininosuccinate synthase: MYCSP_11240.
5) N-(L-Arginino)succinate <=> L-Arginine. N-(L-Arginino)succinate <=> Fumarate + L-Arginine (R01086, EC 4.3.2.1). Catalysed by argininosuccinate lyase: MYCSP_11235.
6) L-Arginine <=> CO2 + Ammonia. L-Arginine + 2 H2O <=> L-Ornithine + CO2 + 2 Ammonia (R13308, EC 3.5.3.27). Catalysed by arginine dihydrolase: MYCSP_17735.

## Mycolic acid biosynthesis, meromycolic acid + alpha-carboxyacyl-CoA + trehalose => TMM => TDM/mAGP/GMM (module M00887, complete in this genome)
1) Very-long-chain acyl-CoA <=> Very-long-chain alpha-carboxyacyl-CoA. ATP + Very-long-chain acyl-CoA + HCO3- <=> ADP + Orthophosphate + Very-long-chain alpha-carboxyacyl-CoA (R13256, EC 6.4.1.-). Catalysed by acetyl-CoA/propionyl-CoA/long-chain acyl-CoA carboxylase, biotin carboxylase, biotin carboxyl carrier protein: MYCSP_16780; long-chain acyl-CoA carboxylase carboxyl transferase subunit: MYCSP_00825; propionyl-CoA/long-chain acyl-CoA carboxylase carboxyl transferase subunit: MYCSP_16695; acyl-CoA carboxylase epsilon subunit: MYCSP_16700.
2) New starting compound: Meromycolic acid <=> Meromycoloyl-[acp Pks13]. ATP + Meromycolic acid + Acyl-carrier protein <=> AMP + Diphosphate + Meromycoloyl-[acp Pks13] (R13274, EC 6.2.1.-). Catalysed by fatty acyl-AMP ligase FadD32: MYCSP_00815, MYCSP_20825.
3) Meromycoloyl-[acp Pks13] + Very-long-chain alpha-carboxyacyl-CoA + alpha,alpha-Trehalose <=> Trehalose mycolic-beta-ketoester. Meromycoloyl-[acp] + Very-long-chain alpha-carboxyacyl-CoA + alpha,alpha-Trehalose <=> Trehalose mycolic-beta-ketoester + CoA + CO2 + Acyl-carrier protein (R13275). Catalysed by polyketide synthase 13: MYCSP_00820.
4) Trehalose mycolic-beta-ketoester <=> Trehalose monomycolate. Trehalose monomycolate + NADP+ <=> Trehalose mycolic-beta-ketoester + NADPH + H+ (R13276). Catalysed by mycolic acid reductase: MYCSP_06895.
5) Trehalose monomycolate <=> Trehalose dimycolate. 2 Trehalose monomycolate <=> alpha,alpha-Trehalose + Trehalose dimycolate (R13277, EC 2.3.1.122). Catalysed by diacylglycerol O-acyltransferase / trehalose O-mycolyltransferase / mycolyltransferase Ag85: MYCSP_00795, MYCSP_00800, MYCSP_00805, MYCSP_13895.
6) From the product of step 4: Trehalose monomycolate <=> mAGP. Trehalose monomycolate + AGP <=> alpha,alpha-Trehalose + mAGP (R13278, EC 2.3.1.-). Catalysed by diacylglycerol O-acyltransferase / trehalose O-mycolyltransferase / mycolyltransferase Ag85: MYCSP_00795, MYCSP_00800, MYCSP_00805, MYCSP_13895.
7) From the product of step 4: Trehalose monomycolate + D-Glucose <=> Glucose monomycolate. Trehalose monomycolate + D-Glucose <=> alpha,alpha-Trehalose + Glucose monomycolate (R13280, EC 2.3.1.-). Catalysed by diacylglycerol O-acyltransferase / trehalose O-mycolyltransferase / mycolyltransferase Ag85: MYCSP_00795, MYCSP_00800, MYCSP_00805, MYCSP_13895.

## Methylcitrate cycle (module M00982, complete in this genome)
1) Oxaloacetate + Propanoyl-CoA <=> 2-Methylcitrate. Reaction R00931. No gene is listed for this step.
2) 2-Methylcitrate <=> 2-Methyl-trans-aconitate. Reaction R11263. No gene is listed for this step.
3) 2-Methyl-trans-aconitate <=> (Z)-But-2-ene-1,2,3-tricarboxylate. Reaction R11264. No gene is listed for this step.
* Alternative to steps 2-3: 2-Methylcitrate <=> (Z)-But-2-ene-1,2,3-tricarboxylate. 2-Methylcitrate <=> (Z)-But-2-ene-1,2,3-tricarboxylate + H2O (R04424, EC 4.2.1.79). Catalysed by 2-methylcitrate dehydratase: MYCSP_21530.
4) (Z)-But-2-ene-1,2,3-tricarboxylate <=> (2S,3R)-3-Hydroxybutane-1,2,3-tricarboxylate. (2S,3R)-3-Hydroxybutane-1,2,3-tricarboxylate <=> (Z)-But-2-ene-1,2,3-tricarboxylate + H2O (R04425, EC 4.2.1.99). Catalysed by aconitate hydratase A / 2-methylisocitrate dehydratase: acnA.
5) (2S,3R)-3-Hydroxybutane-1,2,3-tricarboxylate <=> Succinate. (2S,3R)-3-Hydroxybutane-1,2,3-tricarboxylate <=> Pyruvate + Succinate (R00409, EC 4.1.3.30). Catalysed by isocitrate/methylisocitrate lyase: MYCSP_19120; methylisocitrate lyase: MYCSP_21535.
6) Succinate <=> Fumarate. Reaction R02164 (MYCSP_16950, sdhA, MYCSP_16955, MYCSP_20660, MYCSP_16940, MYCSP_16945), as in step 8 of module M00009.
7) Fumarate <=> (S)-Malate. Reaction R01082 (aspA), as in step 9 of module M00009.
8) (S)-Malate <=> Oxaloacetate. Reaction R00361 (MYCSP_11910, MYCSP_14375), as in step 10 of module M00009.

## Ornithine biosynthesis, glutamate => ornithine (module M00028, complete in this genome)
1) L-Glutamate <=> N-Acetyl-L-glutamate. Acetyl-CoA + L-Glutamate <=> CoA + N-Acetyl-L-glutamate (R00259, EC 2.3.1.1). Catalysed by amino-acid N-acetyltransferase: MYCSP_13905; glutamate N-acetyltransferase / amino-acid N-acetyltransferase: MYCSP_11265; N-acetylglutamate synthase: MYCSP_19605.
2) N-Acetyl-L-glutamate <=> N-Acetyl-L-glutamate 5-phosphate. ATP + N-Acetyl-L-glutamate <=> ADP + N-Acetyl-L-glutamate 5-phosphate (R02649, EC 2.7.2.8). Catalysed by acetylglutamate kinase: MYCSP_11260.
3) N-Acetyl-L-glutamate 5-phosphate <=> N-Acetyl-L-glutamate 5-semialdehyde. N-Acetyl-L-glutamate 5-semialdehyde + Orthophosphate + NADP+ <=> N-Acetyl-L-glutamate 5-phosphate + NADPH + H+ (R03443, EC 1.2.1.38). Catalysed by N-acetyl-gamma-glutamyl-phosphate reductase: MYCSP_11270.
4) N-Acetyl-L-glutamate 5-semialdehyde <=> N-Acetylornithine. N-Acetylornithine + 2-Oxoglutarate <=> N-Acetyl-L-glutamate 5-semialdehyde + L-Glutamate (R02283, EC 2.6.1.11). Catalysed by acetylornithine/N-succinyldiaminopimelate aminotransferase: MYCSP_11255.
5) N-Acetylornithine <=> L-Ornithine. N-Acetylornithine + L-Glutamate <=> L-Ornithine + N-Acetyl-L-glutamate (R02282, EC 2.3.1.35). Catalysed by glutamate N-acetyltransferase / amino-acid N-acetyltransferase: MYCSP_11265.

## Guanine ribonucleotide biosynthesis, IMP => GDP,GTP (module M00050, complete in this genome)
1) IMP <=> Xanthosine 5'-phosphate. IMP + NAD+ + H2O <=> Xanthosine 5'-phosphate + NADH + H+ (R01130, EC 1.1.1.205). Catalysed by IMP dehydrogenase: MYCSP_17170, MYCSP_17175.
2) Xanthosine 5'-phosphate <=> GMP. ATP + Xanthosine 5'-phosphate + Ammonia <=> AMP + Diphosphate + GMP (R01230, EC 6.3.5.2). Catalysed by GMP synthase (glutamine-hydrolysing): MYCSP_17160. Alternatively: ATP + Xanthosine 5'-phosphate + L-Glutamine + H2O <=> AMP + Diphosphate + GMP + L-Glutamate (R01231, EC 6.3.5.2). Catalysed by GMP synthase (glutamine-hydrolysing): MYCSP_17160.
3) GMP <=> GDP. ATP + GMP <=> ADP + GDP (R00332, EC 2.7.4.8). Catalysed by guanylate kinase: MYCSP_12585.
4) GDP <=> GTP. ATP + GDP <=> ADP + GTP (R00330, EC 2.7.4.6). Catalysed by nucleoside-diphosphate kinase: MYCSP_07265.

## Pyrimidine ribonucleotide biosynthesis, UMP => UDP/UTP,CDP/CTP (module M00052, complete in this genome)
1) UMP <=> UDP. ATP + UMP <=> ADP + UDP (R00158, EC 2.7.4.22). Catalysed by uridylate kinase: pyrH (MYCSP_14520).
2) UDP <=> UTP. ATP + UDP <=> ADP + UTP (R00156, EC 2.7.4.6). Catalysed by nucleoside-diphosphate kinase: MYCSP_07265.
3) UTP <=> CTP. ATP + UTP + Ammonia <=> ADP + Orthophosphate + CTP (R00571, EC 6.3.4.2). Catalysed by CTP synthase: MYCSP_11120. Alternatively: ATP + UTP + L-Glutamine + H2O <=> ADP + Orthophosphate + CTP + L-Glutamate (R00573, EC 6.3.4.2). Catalysed by CTP synthase: MYCSP_11120.
4) CTP <=> CDP. ATP + CDP <=> ADP + CTP (R00570, EC 2.7.4.6). Catalysed by nucleoside-diphosphate kinase: MYCSP_07265.

## Ectoine biosynthesis, aspartate => ectoine (module M00033, complete in this genome)
1) L-Aspartate <=> 4-Phospho-L-aspartate. Reaction R00480 (MYCSP_01485), as in step 1 of module M00016.
2) 4-Phospho-L-aspartate <=> L-Aspartate 4-semialdehyde. Reaction R02291 (MYCSP_01490), as in step 2 of module M00016.
3) L-Aspartate 4-semialdehyde <=> L-2,4-Diaminobutanoate. L-Glutamate + L-Aspartate 4-semialdehyde <=> 2-Oxoglutarate + L-2,4-Diaminobutanoate (R06977, EC 2.6.1.76). Catalysed by diaminobutyrate-2-oxoglutarate transaminase: MYCSP_07660, MYCSP_09720.
4) L-2,4-Diaminobutanoate <=> N(gamma)-Acetyldiaminobutyrate. L-2,4-Diaminobutanoate + Acetyl-CoA <=> N(gamma)-Acetyldiaminobutyrate + CoA (R06978, EC 2.3.1.178). Catalysed by L-2,4-diaminobutyric acid acetyltransferase: MYCSP_09725.
5) N(gamma)-Acetyldiaminobutyrate <=> Ectoine. N(gamma)-Acetyldiaminobutyrate <=> H2O + Ectoine (R06979, EC 4.2.1.108). Catalysed by L-ectoine synthase: ectC (MYCSP_09715).

## NAD biosynthesis, aspartate => quinolinate => NAD (module M00115, complete in this genome)
1) L-Aspartate <=> Iminoaspartate. L-Aspartate + Oxygen <=> Iminoaspartate + Hydrogen peroxide (R00481, EC 1.4.3.16). Catalysed by L-aspartate oxidase: MYCSP_11870.
2) Iminoaspartate <=> Quinolinate. Quinolinate + 2 H2O + Orthophosphate <=> Iminoaspartate + Glycerone phosphate (R04292, EC 2.5.1.72). Catalysed by quinolinate synthase: MYCSP_11875.
3) Quinolinate <=> Nicotinate D-ribonucleotide. Nicotinate D-ribonucleotide + Diphosphate + CO2 <=> Quinolinate + 5-Phospho-alpha-D-ribose 1-diphosphate (R03348, EC 2.4.2.19). Catalysed by nicotinate-nucleotide pyrophosphorylase (carboxylating): MYCSP_11865.
4) Nicotinate D-ribonucleotide <=> Deamino-NAD+. ATP + Nicotinate D-ribonucleotide <=> Diphosphate + Deamino-NAD+ (R03005, EC 2.7.7.18). Catalysed by nicotinate-nucleotide adenylyltransferase: MYCSP_07345.
5) Deamino-NAD+ <=> NAD+. ATP + Deamino-NAD+ + Ammonia <=> AMP + Diphosphate + NAD+ (R00189, EC 6.3.1.5). Catalysed by NAD+ synthase: MYCSP_15690.

## Pantothenate biosynthesis, valine/L-aspartate => pantothenate (module M00119, complete in this genome)
1) L-Valine <=> 3-Methyl-2-oxobutanoic acid. Reaction R01214 (MYCSP_08510), as in step 5 of module M00019.
2) 3-Methyl-2-oxobutanoic acid <=> 2-Dehydropantoate. 5,10-Methylenetetrahydrofolate + 3-Methyl-2-oxobutanoic acid + H2O <=> Tetrahydrofolate + 2-Dehydropantoate (R01226, EC 2.1.2.11). Catalysed by 3-methyl-2-oxobutanoate hydroxymethyltransferase: MYCSP_08325.
3) 2-Dehydropantoate <=> (R)-Pantoate. (R)-Pantoate + NADP+ <=> 2-Dehydropantoate + NADPH + H+ (R02472, EC 1.1.1.169). Catalysed by 2-dehydropantoate 2-reductase: MYCSP_13095.
4) New starting compound: L-Aspartate <=> beta-Alanine. L-Aspartate <=> beta-Alanine + CO2 (R00489, EC 4.1.1.11, 4.1.1.15). Catalysed by aspartate 1-decarboxylase: MYCSP_02295; glutamate decarboxylase: MYCSP_17255.
5) (R)-Pantoate + beta-Alanine <=> Pantothenate. ATP + (R)-Pantoate + beta-Alanine <=> AMP + Diphosphate + Pantothenate (R02473, EC 6.3.2.1). Catalysed by pantoate--beta-alanine ligase: MYCSP_02290.

## Coenzyme A biosynthesis, pantothenate => CoA (module M00120, complete in this genome)
1) Pantothenate <=> D-4'-Phosphopantothenate. ATP + Pantothenate <=> ADP + D-4'-Phosphopantothenate (R03018, EC 2.7.1.33). Catalysed by type I pantothenate kinase: MYCSP_05435; type III pantothenate kinase: MYCSP_02300.
2) D-4'-Phosphopantothenate <=> (R)-4'-Phosphopantothenoyl-L-cysteine. CTP + D-4'-Phosphopantothenate + L-Cysteine <=> CMP + Diphosphate + (R)-4'-Phosphopantothenoyl-L-cysteine (R04231, EC 6.3.2.5). Catalysed by phosphopantothenoylcysteine decarboxylase / phosphopantothenate---cysteine ligase: MYCSP_12575.
3) (R)-4'-Phosphopantothenoyl-L-cysteine <=> Pantetheine 4'-phosphate. (R)-4'-Phosphopantothenoyl-L-cysteine <=> Pantetheine 4'-phosphate + CO2 (R03269, EC 4.1.1.36). Catalysed by phosphopantothenoylcysteine decarboxylase / phosphopantothenate---cysteine ligase: MYCSP_12575.
4) Pantetheine 4'-phosphate <=> Dephospho-CoA. ATP + Pantetheine 4'-phosphate <=> Diphosphate + Dephospho-CoA (R03035, EC 2.7.7.3). Catalysed by pantetheine-phosphate adenylyltransferase: MYCSP_14855.
5) Dephospho-CoA <=> CoA. ATP + Dephospho-CoA <=> ADP + CoA (R00130, EC 2.7.1.24). Catalysed by dephospho-CoA kinase: coaE (MYCSP_11460).

## Biotin biosynthesis, pimeloyl-ACP/CoA => biotin (module M00123, complete in this genome)
1) Pimeloyl-[acyl-carrier protein] <=> 8-Amino-7-oxononanoate. Pimeloyl-[acyl-carrier protein] + L-Alanine <=> 8-Amino-7-oxononanoate + Acyl-carrier protein + CO2 (R10124, EC 2.3.1.47). Catalysed by 8-amino-7-oxononanoate synthase: MYCSP_11940.
2) New starting compound: Pimeloyl-CoA <=> 8-Amino-7-oxononanoate. Pimeloyl-CoA + L-Alanine <=> 8-Amino-7-oxononanoate + CoA + CO2 (R03210, EC 2.3.1.47). Catalysed by 8-amino-7-oxononanoate synthase: MYCSP_11940.
3) 8-Amino-7-oxononanoate <=> 7,8-Diaminononanoate. S-Adenosyl-L-methionine + 8-Amino-7-oxononanoate <=> S-Adenosyl-4-methylthio-2-oxobutanoate + 7,8-Diaminononanoate (R03231, EC 2.6.1.62). Catalysed by adenosylmethionine---8-amino-7-oxononanoate aminotransferase: MYCSP_11945.
4) 7,8-Diaminononanoate <=> Dethiobiotin. ATP + 7,8-Diaminononanoate + CO2 <=> ADP + Orthophosphate + Dethiobiotin (R03182, EC 6.3.3.3). Catalysed by dethiobiotin synthetase: MYCSP_11935.
5) Dethiobiotin <=> Biotin. Dethiobiotin + Sulfur donor + 2 S-Adenosyl-L-methionine + 2 e- + 2 H+ <=> Biotin + 2 L-Methionine + 2 5'-Deoxyadenosine (R01078, EC 2.8.1.6). Catalysed by biotin synthase: MYCSP_11925.

## Assimilatory sulfate reduction, sulfate => H2S (module M00176, complete in this genome)
1) Sulfate <=> Adenylyl sulfate. ATP + Sulfate <=> Diphosphate + Adenylyl sulfate (R00529, EC 2.7.7.4). Catalysed by bifunctional enzyme CysN/CysC: MYCSP_06925, MYCSP_19575; sulfate adenylyltransferase subunit 1: MYCSP_07535; sulfate adenylyltransferase subunit 2: MYCSP_06930, MYCSP_07540, MYCSP_19570.
2) Adenylyl sulfate <=> 3'-Phosphoadenylyl sulfate. ATP + Adenylyl sulfate <=> ADP + 3'-Phosphoadenylyl sulfate (R00509, EC 2.7.1.25). Catalysed by bifunctional enzyme CysN/CysC: MYCSP_06925, MYCSP_19575.
3) 3'-Phosphoadenylyl sulfate <=> Sulfite. Thioredoxin + 3'-Phosphoadenylyl sulfate <=> Thioredoxin disulfide + Sulfite + Adenosine 3',5'-bisphosphate (R02021, EC 1.8.4.8). Catalysed by phosphoadenosine phosphosulfate reductase: MYCSP_07545.
4) Sulfite <=> Hydrogen sulfide. Hydrogen sulfide + 3 NADP+ + 3 H2O <=> Sulfite + 3 NADPH + 3 H+ (R00858, EC 1.8.1.2). Catalysed by sulfite reductase (NADPH) flavoprotein alpha-component: MYCSP_10510, MYCSP_10545, MYCSP_10795. Alternatively: Hydrogen sulfide + 6 Oxidized ferredoxin + 3 H2O <=> Sulfite + 6 Reduced ferredoxin + 6 H+ (R00859, EC 1.8.7.1). Catalysed by sulfite reductase (ferredoxin): MYCSP_07550.

## Fatty acid biosynthesis, initiation (module M00082, complete in this genome)
1) Acetyl-CoA <=> Malonyl-CoA. Reaction R00742 (MYCSP_16395, MYCSP_16780, MYCSP_08120, MYCSP_12640), as in step 1 of module M00885.
2) Malonyl-CoA <=> Malonyl-[acyl-carrier protein]. Reaction R01626 (MYCSP_08135, MYCSP_12650, MYCSP_06750), as in step 2 of module M00885.
3) From the substrate of step 1: Acetyl-CoA <=> Acetyl-[acyl-carrier protein]. Acetyl-CoA + Acyl-carrier protein <=> CoA + Acetyl-[acyl-carrier protein] (R01624, EC 2.3.1.-). Catalysed by fatty acid synthase, bacteria type: MYCSP_06750.
4) Acetyl-[acyl-carrier protein] + Malonyl-[acyl-carrier protein] <=> Acetoacetyl-[acp]. Reaction R04355 (MYCSP_06750), as in step 1 of module M00083.
* Alternative to steps 3-4: Acetyl-CoA + Malonyl-[acyl-carrier protein] <=> Acetoacetyl-[acp]. Acetyl-CoA + Malonyl-[acyl-carrier protein] <=> Acetoacetyl-[acp] + CoA + CO2 (R10707, EC 2.3.1.180). Catalysed by 3-oxoacyl-[acyl-carrier-protein] synthase III: MYCSP_09285.

## Ergothioneine biosynthesis, bacteria, histidine => ergothioneine (module M01062, complete in this genome)
1) L-Glutamate + L-Cysteine <=> gamma-L-Glutamyl-L-cysteine. ATP + L-Glutamate + L-Cysteine <=> ADP + Orthophosphate + gamma-L-Glutamyl-L-cysteine (R00894, EC 6.3.2.2). Catalysed by glutamate---cysteine ligase: MYCSP_01615; glutamate---cysteine ligase / carboxylate-amine ligase: MYCSP_10195, MYCSP_19580.
2) New starting compound: L-Histidine <=> Hercynine. L-Histidine + 3 S-Adenosyl-L-methionine + H+ <=> Hercynine + 3 S-Adenosyl-L-homocysteine (R01169, EC 2.1.1.44). Catalysed by L-histidine Nalpha-methyltransferase: MYCSP_01630.
3) gamma-L-Glutamyl-L-cysteine + Hercynine <=> gamma-L-Glutamyl-S-(hercyn-2-yl)-L-cysteine S-oxide. Hercynine + gamma-L-Glutamyl-L-cysteine + Oxygen <=> gamma-L-Glutamyl-S-(hercyn-2-yl)-L-cysteine S-oxide + H2O (R11013, EC 1.14.99.50). Catalysed by gamma-glutamyl hercynylcysteine S-oxide synthase: MYCSP_01620.
4) gamma-L-Glutamyl-S-(hercyn-2-yl)-L-cysteine S-oxide <=> S-(Hercyn-2-yl)-L-cysteine S-oxide. gamma-L-Glutamyl-S-(hercyn-2-yl)-L-cysteine S-oxide + H2O <=> S-(Hercyn-2-yl)-L-cysteine S-oxide + L-Glutamate (R11021, EC 3.5.1.118). Catalysed by gamma-glutamyl hercynylcysteine S-oxide hydrolase: MYCSP_01625.
5) S-(Hercyn-2-yl)-L-cysteine S-oxide <=> Ergothioneine. S-(Hercyn-2-yl)-L-cysteine S-oxide + Reduced acceptor <=> Ergothioneine + Pyruvate + Ammonia + Acceptor (R11023, EC 4.4.1.36). Catalysed by hercynylcysteine S-oxide lyase: MYCSP_01635.

## Galactofuranan biosynthesis, decaprenyl phosphate + UDP-GlcNAc (+ dTDP-Rha/UDP-Galf) => GL-5 (module M00888, complete in this genome)
1) Decaprenol phosphate + UDP-N-acetyl-D-glucosamine <=> GlcNAc-pyrophosphoryldecaprenol. UDP-N-acetyl-D-glucosamine + Decaprenol phosphate <=> UMP + GlcNAc-pyrophosphoryldecaprenol (R12075, EC 2.7.8.35). Catalysed by UDP-GlcNAc:undecaprenyl-phosphate/decaprenyl-phosphate GlcNAc-1-phosphate transferase: MYCSP_06390.
2) GlcNAc-pyrophosphoryldecaprenol + dTDP-L-rhamnose <=> Rhamnosyl-N-acetyl-glucosaminyl-decaprenyl diphosphate. dTDP-L-rhamnose + GlcNAc-pyrophosphoryldecaprenol <=> dTDP + Rhamnosyl-N-acetyl-glucosaminyl-decaprenyl diphosphate (R12077, EC 2.4.1.289). Catalysed by N-acetylglucosaminyl-diphospho-decaprenol L-rhamnosyltransferase: MYCSP_16620.
3) Rhamnosyl-N-acetyl-glucosaminyl-decaprenyl diphosphate + UDP-alpha-D-galactofuranose <=> Glycolipid 3. UDP-alpha-D-galactofuranose + Rhamnosyl-N-acetyl-glucosaminyl-decaprenyl diphosphate <=> UDP + Glycolipid 3 (R12078, EC 2.4.1.287). Catalysed by rhamnopyranosyl-N-acetylglucosaminyl-diphospho-decaprenol beta-1,3/1,4-galactofuranosyltransferase: MYCSP_00930.
4) Glycolipid 3 <=> Glycolipid 4. UDP-alpha-D-galactofuranose + Glycolipid 3 <=> UDP + Glycolipid 4 (R12079, EC 2.4.1.287). Catalysed by rhamnopyranosyl-N-acetylglucosaminyl-diphospho-decaprenol beta-1,3/1,4-galactofuranosyltransferase: MYCSP_00930.
5) Glycolipid 4 <=> Glycolipid 5. UDP-alpha-D-galactofuranose + Glycolipid 4 <=> UDP + Glycolipid 5 (R12080, EC 2.4.1.288). Catalysed by galactofuranosylgalactofuranosylrhamnosyl-N-acetylglucosaminyl-diphospho-decaprenol beta-1,5/1,6-galactofuranosyltransferase: MYCSP_00775.

## GABA (gamma-Aminobutyrate) shunt (module M00027, complete in this genome)
1) L-Glutamate <=> 4-Aminobutanoate. L-Glutamate <=> 4-Aminobutanoate + CO2 (R00261, EC 4.1.1.15). Catalysed by glutamate decarboxylase: MYCSP_17255.
2) 4-Aminobutanoate <=> Succinate semialdehyde. 4-Aminobutanoate + 2-Oxoglutarate <=> Succinate semialdehyde + L-Glutamate (R01648, EC 2.6.1.19). Catalysed by 4-aminobutyrate aminotransferase: MYCSP_20630; 4-aminobutyrate aminotransferase / (S)-3-amino-2-methylpropionate transaminase / 5-aminovalerate transaminase: MYCSP_19700.
3) Succinate semialdehyde <=> Succinate. Succinate semialdehyde + NAD+ + H2O <=> Succinate + NADH + H+ (R00713, EC 1.2.1.16). Catalysed by succinate-semialdehyde dehydrogenase / glutarate-semialdehyde dehydrogenase: MYCSP_19705, MYCSP_20635. Alternatively: Succinate semialdehyde + NADP+ + H2O <=> Succinate + NADPH + H+ (R00714, EC 1.2.1.16, 1.2.1.79). Catalysed by succinate-semialdehyde dehydrogenase / glutarate-semialdehyde dehydrogenase: MYCSP_19705, MYCSP_20635.

## Adenine ribonucleotide biosynthesis, IMP => ADP,ATP (module M00049, complete in this genome)
1) IMP <=> N6-(1,2-Dicarboxyethyl)-AMP. GTP + IMP + L-Aspartate <=> GDP + Orthophosphate + N6-(1,2-Dicarboxyethyl)-AMP (R01135, EC 6.3.4.4). Catalysed by adenylosuccinate synthase: MYCSP_19935.
2) N6-(1,2-Dicarboxyethyl)-AMP <=> AMP. N6-(1,2-Dicarboxyethyl)-AMP <=> Fumarate + AMP (R01083, EC 4.3.2.2). Catalysed by adenylosuccinate lyase: MYCSP_02985.
3) AMP <=> ADP. ATP + AMP <=> 2 ADP (R00127, EC 2.7.4.3). Catalysed by adenylate kinase: MYCSP_17465.
4) ADP <=> ATP. ATP + NDP <=> ADP + Nucleoside triphosphate (R00331, EC 2.7.4.6). Catalysed by nucleoside-diphosphate kinase: MYCSP_07265.

## Glycine cleavage system (module M00621, complete in this genome)
1) Glycine + Lipoylprotein <=> [Protein]-S8-aminomethyldihydrolipoyllysine + CO2 (R03425, EC 1.4.4.2). Catalysed by glycine cleavage system P protein (glycine dehydrogenase): MYCSP_10945.
2) [Protein]-S8-aminomethyldihydrolipoyllysine + Tetrahydrofolate <=> Dihydrolipoylprotein + 5,10-Methylenetetrahydrofolate + Ammonia (R04125, EC 2.1.2.10). Catalysed by glycine cleavage system T protein (aminomethyltransferase): MYCSP_08505.
3) Dihydrolipoylprotein <=> Lipoylprotein. Dihydrolipoylprotein + NAD+ <=> Lipoylprotein + NADH + H+ (R03815, EC 1.8.1.4). Catalysed by dihydrolipoyl dehydrogenase: MYCSP_19305.
4) From the substrate of step 2: Glycine + Tetrahydrofolate <=> Ammonia + 5,10-Methylenetetrahydrofolate. Glycine + Tetrahydrofolate + NAD+ <=> 5,10-Methylenetetrahydrofolate + Ammonia + CO2 + NADH + H+ (R01221, EC 1.4.1.27). Catalysed by glycine cleavage system P protein (glycine dehydrogenase): MYCSP_10945; dihydrolipoyl dehydrogenase: MYCSP_19305; glycine cleavage system T protein (aminomethyltransferase): MYCSP_08505; glycine cleavage system H protein: MYCSP_10970.

## Leucine biosynthesis, 2-oxoisovalerate => 2-oxoisocaproate (module M00432, complete in this genome)
1) 3-Methyl-2-oxobutanoic acid + Acetyl-CoA <=> alpha-Isopropylmalate. alpha-Isopropylmalate + CoA <=> Acetyl-CoA + 3-Methyl-2-oxobutanoic acid + H2O (R01213, EC 2.3.3.13). Catalysed by 2-isopropylmalate synthase: MYCSP_01460.
2) alpha-Isopropylmalate => (2R,3S)-3-Isopropylmalate. alpha-Isopropylmalate <=> 2-Isopropylmaleate + H2O (R03968, EC 4.2.1.33). Catalysed by 3-isopropylmalate/(R)-2-methylmalate dehydratase large subunit: MYCSP_15010; 3-isopropylmalate/(R)-2-methylmalate dehydratase small subunit: MYCSP_15005. Then: (2R,3S)-3-Isopropylmalate <=> 2-Isopropylmaleate + H2O (R04001, EC 4.2.1.33). Catalysed by 3-isopropylmalate/(R)-2-methylmalate dehydratase large subunit: MYCSP_15010; 3-isopropylmalate/(R)-2-methylmalate dehydratase small subunit: MYCSP_15005.
3) (2R,3S)-3-Isopropylmalate <=> 4-Methyl-2-oxopentanoate. (2R,3S)-3-Isopropylmalate + NAD+ <=> (2S)-2-Isopropyl-3-oxosuccinate + NADH + H+ (R04426, EC 1.1.1.85). Catalysed by 3-isopropylmalate dehydrogenase: MYCSP_15065. Then: 4-Methyl-2-oxopentanoate + CO2 <=> (2S)-2-Isopropyl-3-oxosuccinate (R01652). Non-enzymatic.

## dTDP-L-Rha biosynthesis, Glc-1P => dTDP-L-Rha (module M00793, complete in this genome)
1) D-Glucose 1-phosphate <=> dTDP-glucose. dTTP + D-Glucose 1-phosphate <=> Diphosphate + dTDP-glucose (R02328, EC 2.7.7.24). Catalysed by glucose-1-phosphate thymidylyltransferase: MYCSP_19215.
2) dTDP-glucose <=> dTDP-4-oxo-6-deoxy-D-glucose. dTDP-glucose <=> dTDP-4-oxo-6-deoxy-D-glucose + H2O (R06513, EC 4.2.1.46). Catalysed by dTDP-glucose 4,6-dehydratase: MYCSP_17445.
3) dTDP-4-oxo-6-deoxy-D-glucose <=> dTDP-4-dehydro-beta-L-rhamnose (R06514, EC 5.1.3.13). Catalysed by dTDP-4-dehydrorhamnose 3,5-epimerase: MYCSP_11620, MYCSP_17450.
4) dTDP-4-dehydro-beta-L-rhamnose <=> dTDP-L-rhamnose. dTDP-L-rhamnose + NADP+ <=> dTDP-4-dehydro-beta-L-rhamnose + NADPH + H+ (R02777, EC 1.1.1.133). Catalysed by dTDP-4-dehydrorhamnose reductase: MYCSP_16625.

## Glycogen biosynthesis, glucose-1P => glycogen/starch (module M00854, complete in this genome)
1) D-Glucose 1-phosphate <=> UDP-glucose. UTP + D-Glucose 1-phosphate <=> Diphosphate + UDP-glucose (R00289, EC 2.7.7.9). Catalysed by UTP--glucose-1-phosphate uridylyltransferase: MYCSP_04730.
2) UDP-glucose <=> Amylose. UDP-glucose + Amylose <=> UDP + Amylose (R00292, EC 2.4.1.11). Catalysed by glycogen synthase: MYCSP_15395.
3) From the substrate of step 1: D-Glucose 1-phosphate <=> ADP-glucose. ATP + D-Glucose 1-phosphate <=> Diphosphate + ADP-glucose (R00948, EC 2.7.7.27). Catalysed by glucose-1-phosphate adenylyltransferase: MYCSP_05965.
4) ADP-glucose <=> Amylose. Reaction R02421. No gene is listed for this step.
5) Amylose <=> Starch (R02110, EC 2.4.1.18). Catalysed by 1,4-alpha-glucan branching enzyme: MYCSP_06515; 1,4-alpha-glucan branching enzyme: MYCSP_15390.

## Lipoic acid biosynthesis, plants and bacteria, octanoyl-ACP => dihydrolipoyl-E2/H (module M00881, complete in this genome)
1) Octanoyl-[acp] <=> [Lipoyl-carrier protein E2]-N6-octanoyl-L-lysine. Octanoyl-[acp] + Lipoyl-carrier protein E2 <=> [Lipoyl-carrier protein E2]-N6-octanoyl-L-lysine + Acyl-carrier protein (R12427, EC 2.3.1.181). Catalysed by lipoyl(octanoyl) transferase: MYCSP_08465.
2) [Lipoyl-carrier protein E2]-N6-octanoyl-L-lysine <=> Enzyme N6-(dihydrolipoyl)lysine. [Lipoyl-carrier protein E2]-N6-octanoyl-L-lysine + [Fe-S] cluster scaffold protein carrying a [4Fe-4S]2+ cluster + 2 S-Adenosyl-L-methionine + 2 Reduced [2Fe-2S] ferredoxin + 8 H+ <=> Enzyme N6-(dihydrolipoyl)lysine + [Fe-S] cluster scaffold protein + 2 Hydrogen sulfide + 4 Fe2+ + 2 L-Methionine + 2 5'-Deoxyadenosine + 2 Oxidized [2Fe-2S] ferredoxin (R12423, EC 2.8.1.8). Catalysed by lipoyl synthase: MYCSP_08460.
3) From the substrate of step 1: Octanoyl-[acp] <=> [Glycine cleavage system H]-N6-octanoyl-L-lysine. Octanoyl-[acp] + Glycine cleavage system H <=> [Glycine cleavage system H]-N6-octanoyl-L-lysine + Acyl-carrier protein (R12428, EC 2.3.1.181). Catalysed by lipoyl(octanoyl) transferase: MYCSP_08465.
